AL1 (cdanielmachado/yeast_36_strains): Pyruvate metabolism
Organism: Saccharomyces cerevisiae S288C
19 reactions and 23 genes.
The model file names no subsystems; reactions are grouped by the subsystem or pathway that their identifiers have in BiGG, VMH, KEGG or MetaCyc, so a group may be only a fragment of its pathway.

1. Acetyl-CoA synthetase (ACS), EC 6.2.1.1
   Acetate + ATP + CoA -> Acetyl-CoA + AMP + Diphosphate  (cytosol)
   Genes: ACS2

2. Acetyl CoA synthetase (ACSp), EC 6.2.1.1
   Acetate + ATP + CoA -> Acetyl-CoA + AMP + Diphosphate  (peroxisome/glyoxysome)
   Genes: ACS1

3. L alanine transaminase  mitochondrial (ALATA_Lm), EC 2.6.1.2
   2-Oxoglutarate + L-Alanine <-> L-Glutamate + Pyruvate  (mitochondria)
   Genes: ALT1

4. Alcohol dehydrogenase  reverse rxn  acetaldehyde   ethanol   mitochondrial (ALCD2irm), EC 1.1.1.1, 1.1.1.71
   Acetaldehyde + H+ + NADH -> Ethanol + NAD+  (mitochondria)
   Genes: ADH3

5. Aldehyde dehydrogenase  acetylaldehyde  NADP   mitochondrial (ALDD2ym), EC 1.2.1.-, 1.2.1.4, 1.2.1.5
   Acetaldehyde + H2O + NADP+ -> Acetate + 2 H+ + NADPH  (mitochondria)
   Genes: ALD5 or ALD4

6. Acetyl CoA synthetase (ACSm), EC 6.2.1.1
   Acetate + ATP + CoA -> Acetyl-CoA + AMP + Diphosphate  (mitochondria)
   Genes: ACS1

7. Acetyl CoA hydrolase  mitochondrial  irreversible (ACOAHim), EC 3.1.2.1
   Acetyl-CoA + H2O -> Acetate + CoA + H+  (mitochondria)
   Genes: ACH1

8. Homocitrate synthase (HCITSm)
   Acetyl-CoA + 2-Oxoglutarate + H2O -> CoA + H+ + 2 Hydroxybutane 1 2 4 tricarboxylate  (mitochondria)

9. Hydroxyacylglutathione hydrolase  mitochondrial (GLYOXm), EC 3.1.2.6
   H2O + (R)-S-Lactoylglutathione -> Reduced glutathione + H+ + D-Lactate  (mitochondria)
   Genes: GLO4

10. D lactate dehydrogenase  mitochondrial (D_LACDm)
   2 Ferricytochrome c C42H52FeN8O6S2 + D-Lactate -> 2 Ferrocytochrome c C42H53FeN8O6S2 + Pyruvate  (mitochondria)
   Genes: (CYC1 and DLD2) or (CYC7 and DLD2)

11. Homocitrate synthase (HCITSn)
   Acetyl-CoA + 2-Oxoglutarate + H2O -> CoA + H+ + 2 Hydroxybutane 1 2 4 tricarboxylate  (nucleus)
   Genes: LYS21 or LYS20

12. L Lactate dehydrogenase  cytosolicmitochondrial (L_LACD2cm)
   2 Ferricytochrome c C42H52FeN8O6S2 [mitochondria] + L-Lactate [cytosol] -> 2 Ferrocytochrome c C42H53FeN8O6S2 [mitochondria] + Pyruvate [cytosol]
   Genes: (CYB2 and CYC7) or (CYB2 and CYC1)

13. Pyruvate decarboxylase (PYRDC), EC 4.1.1.1
   H+ + Pyruvate -> Acetaldehyde + CO2  (cytosol)
   Genes: PDC5 or PDC6 or PDC1

14. Alcohol dehydrogenase  reverse rxn  acetaldehyde   ethanol (ALCD2ir), EC 1.1.1.1, 1.1.1.71
   Acetaldehyde + H+ + NADH -> Ethanol + NAD+  (cytosol)
   Genes: ADH4 or ADH1 or ADH5

15. Alcohol dehydrogenase (ethanol) (ALCD2x_copy1), EC 1.1.1.1, 1.1.1.71
   Ethanol + NAD+ -> Acetaldehyde + H+ + NADH  (cytosol)
   Genes: ADH2

16. Alcohol dehydrogenase (ethanol) (ALCD2x_copy2), EC 1.1.1.1, 1.1.1.71
   Ethanol + NAD+ <-> Acetaldehyde + H+ + NADH  (cytosol)
   Genes: SFA1

17. Pyruvate decarboxylase  acetoin forming (PYRDC2)
   Acetaldehyde + H+ + Pyruvate -> R Acetoin + CO2  (cytosol)
   Genes: PDC6 or PDC1 or PDC5

18. Malic enzyme  NAD   mitochondrial (ME1m), EC 1.1.1.38, 1.1.1.39
   L-Malate + NAD+ -> CO2 + NADH + Pyruvate  (mitochondria)
   Genes: MAE1

19. Malic enzyme  NADP   mitochondrial (ME2m), EC 1.1.1.40
   L-Malate + NADP+ -> CO2 + NADPH + Pyruvate  (mitochondria)
   Genes: MAE1

Genes: ACH1, ACS2, ACS1, ALT1, ADH2, ADH4, ADH1, ADH5, ADH3, SFA1, ALD5, ALD4, CYC1, DLD2, CYC7, GLO4, LYS21, LYS20, CYB2, MAE1, PDC5, PDC6, PDC1